# Phospholipid Biosynthesis CL(14:1(9Z)/15:1(11Z)/18:0/25:1(11Z)) (PW760147)

Organism: Escherichia coli
Category: Metabolic

## Description
Phospholipids are membrane components in E. coli. The major phospholipids of E. coli are phosphatidylethanolamine, phosphatidylglycerol and cardiolipin. All phospholipids contain sn-glycerol-3-phosphate esterified with fatty acids at the sn-1 and sn-2 positions. The reaction starts from a glycerone phosphate (dihydroxyacetone phosphate) produced in glycolysis. The glycerone phosphate is transformed to a sn-glycerol 3-phosphate (glycerol 3 phosphate) by NADPH driven glycerol-3-phosphate dehydrogenase. Sn-glycerol 3-phosphate is transformed to a 1-acyl-sn-glycerol 3-phosphate(1-oleyl-2-lyso-phosphatidate , 1-palmitoylglycerol 3-phosphate , 1-stearoyl-sn-glycerol 3-phosphate). This can be achieve by a sn-glycerol-3-phosphate 1-0-acyltransferase that interacts either with a long-chain acyl-CoA or with an acyl-[acp]. The 1-acyl-sn-glycerol 3-phosphate is transformed into a 1,2-diacyl-sn-glycerol 3-phosphate through a 1-acylglycerol-3-phosphate O-acyltransferase. This compound is then converted into a CPD-diacylglycerol through a CTP (phosphatidate cytididyltransferase. CPD-diacylglycerol can be transformed either to a L-1-phosphatidylserine or a L-1-phosphatidylglycerol-phosphate through a phosphatidylserine synthase or a phosphatidylglycerophosphate synthase respectively. The L-1-phosphatidylserine transforms into L-1-phosphatidylethanolamine through a phosphatidylserine decarboxylase, o the other hand L-1-phosphatidylglycerol-phosphate gets transformed into a L-1-phosphatidyl-glycerol through a phosphatidylglycerophosphatase. These 2 products combines produce a cardiolipin and a ethanolamine. The L-1 phosphatidyl-glycerol can also interact with cardiolipin synthase resulting in a glycerol and a cardiolipin.

## Reactions among these elements
1. Dihydroxyacetone phosphate + Hydrogen Ion + NADPH => NADP + Glycerol 3-phosphate; catalyst: glycerol-3-phosphate dehydrogenase (aerobic) (gpsA)
2. CDP-DG(14:1(9Z)/15:1(11Z)) + Glycerol 3-phosphate => PGP(14:1(9Z)/15:1(11Z)) + Hydrogen Ion + Cytidine monophosphate; catalyst: CDP-diacylglycerol--glycerol-3-phosphate 3-phosphatidyltransferase

## Proteins
Glycerol-3-phosphate dehydrogenase [NAD(P)+] (gpsA, P0A6S7); Glycerol-3-phosphate acyltransferase (plsB, P0A7A7); 1-acyl-sn-glycerol-3-phosphate acyltransferase (plsC, P26647); Phosphatidate cytidylyltransferase (cdsA, P0ABG1); CDP-diacylglycerol--serine O-phosphatidyltransferase (pssA, P23830); Phosphatidylserine decarboxylase proenzyme (psd, P0A8K1); CDP-diacylglycerol--glycerol-3-phosphate 3-phosphatidyltransferase (pgsA, P0ABF8); Phosphatidylglycerophosphatase B (pgpB, P0A924); Phosphatidylglycerophosphatase A (pgpA, P18200); Cardiolipin synthase C (clsC, P75919)

## Metabolites
Carbon dioxide; CDP-DG(14:1(9Z)/15:1(11Z)); Coenzyme A; Cytidine monophosphate; Cytidine triphosphate; DG(14:1(9Z)/15:1(11Z)/0:0); Dihydroxyacetone phosphate; Ethanolamine; Glycerol 3-phosphate; Hydrogen Ion; L-Serine; LysoPA(14:1(9Z)/0:0); NADP; NADPH; PE(14:1(9Z)/15:1(11Z)); PG(14:1(9Z)/15:1(11Z)); PGP(14:1(9Z)/15:1(11Z)); Phosphate; PS(14:1(9Z)/15:1(11Z)); Pyrophosphate; Water

## References
PMID 26443744